Pyrimidine catabolism in Staphylococcus aureus M1199
Subsystem of AGORA2 Staphylococcus aureus M1199, a genome-scale metabolic model of Staphylococcus aureus M1199, version 2.01. It holds 10 reactions and 4 genes.

1. DCMP Deaminase (DCMPDA), EC 3.5.4.12
   dCMP + Water + proton <-> dUMP + Ammonium  (cytosol)
   Genes: U75_RS17465

2. 5-Nucleotidase (dUMP) (NTD1), EC 3.1.3.5, 3.1.3.89
   dUMP + Water -> Deoxyuridine + hydrogenphosphate  (cytosol)
   Genes: U75_RS09855

3. 5-Nucleotidase (UMP) (NTD2), EC 3.1.3.5
   Water + UMP -> hydrogenphosphate + Uridine  (cytosol)
   Genes: U75_RS09855

4. Pyrimidine-Nucleoside Phosphorylase (Uracil) (PYNP2r), EC 2.4.2.2, 2.4.2.3
   hydrogenphosphate + Uridine <-> alpha-D-Ribose 1-phosphate + uracil  (cytosol)
   Genes: U75_RS06540

5. pyrimidine nucleoside phosphorylase cytosine (PYNP1r), EC 2.4.2.2
   cytosine + alpha-D-Ribose 1-phosphate <-> Cytidine + hydrogenphosphate  (cytosol)
   Genes: U75_RS06540

6. Cytidine Deaminase (CYTD), EC 3.5.4.5
   Cytidine + Water + proton -> Ammonium + Uridine  (cytosol)
   Genes: U75_RS17365

7. 5-Nucleotidase (dCMP) (NTD3), EC 3.1.3.5, 3.1.3.89
   dCMP + Water -> Deoxycytidine + hydrogenphosphate  (cytosol)
   Genes: U75_RS09855

8. Deoxycytidine Deaminase (DCYTD), EC 3.5.4.5
   Deoxycytidine + Water + proton -> Deoxyuridine + Ammonium  (cytosol)
   Genes: U75_RS17365

9. 5-Nucleotidase (CMP) (NTD4), EC 3.1.3.5, 3.1.3.91
   CMP + Water -> Cytidine + hydrogenphosphate  (cytosol)
   Genes: U75_RS09855

10. 5-Nucleotidase (dTMP) (NTD5), EC 3.1.3.35, 3.1.3.5, 3.1.3.89
   dTMP + Water -> hydrogenphosphate + Thymidine  (cytosol)
   Genes: U75_RS09855